Path2Models BMID000000142201: Benzoate degradation
Organism: Thioflavicoccus mobilis 8321
3 reactions and 4 genes.
The model assigns no subsystems; reactions are grouped by the KEGG pathway of their KEGG reaction, so a group may be only a fragment of its pathway. Arrows are two-way because the pipeline did not curate directions.

reaction | equation | compartment | EC | gene rule | PMID
MNXR341_i: Acetyl-CoA:acetyl-CoA C-acetyltransferase | CoA + acetoacetyl-CoA(4-) ⇌ 2 acetyl-CoA(4-) | intracellular | 2.3.1.16, 2.3.1.9 | Thimo_1642 | -
MNXR2997_i: 4-hydroxy-2-oxopentanoate pyruvate-lyase (acetaldehyde-forming) | pyruvate + acetaldehyde ⇌ 4-hydroxy-2-oxopentanoate | intracellular | 4.1.3.39 | Thimo_1223 | -
MNXR7517_i: benzene,NADH:oxygene 1,2-oxidoreductase | H(+) + NADH(2-) + benzene + dioxygen ⇌ cis-1,2-dihydrobenzene-1,2-diol + NAD(+) | intracellular | 1.14.12.3 | Thimo_1125 or Thimo_2705 | -

Genes: Thimo_1642, Thimo_1223, Thimo_1125, Thimo_2705